# Alanine, aspartate and glutamate metabolism - Elizabethkingia anophelis FMS-007
KEGG pathway emn00250
Organism: Elizabethkingia anophelis FMS-007 (Prokaryotes > Bacteria > Bacteroidota > Elizabethkingia)
Genes are placed on KEGG's reference pathway by orthology. The organism may not use every step.
Class: Metabolism > Amino acid metabolism

[Reactions]
* Succinate semialdehyde => Succinate. Succinate semialdehyde + NAD+ + H2O <=> Succinate + NADH + H+ (R00713, EC 1.2.1.16). Catalysed by succinate-semialdehyde dehydrogenase / glutarate-semialdehyde dehydrogenase: M876_00615.
* Succinate semialdehyde => Succinate. Succinate semialdehyde + NADP+ + H2O <=> Succinate + NADPH + H+ (R00714, EC 1.2.1.16, 1.2.1.79). Catalysed by succinate-semialdehyde dehydrogenase / glutarate-semialdehyde dehydrogenase: M876_00615.
* L-Glutamate <=> Ammonia + 2-Oxoglutarate. L-Glutamate + NADP+ + H2O <=> 2-Oxoglutarate + Ammonia + NADPH + H+ (R00248, EC 1.4.1.13, 1.4.1.4). Catalysed by glutamate dehydrogenase (NADP+): M876_17860; glutamate synthase (NADPH) large chain: M876_10000; glutamate synthase (NADPH) small chain: gltD (M876_09995).
* L-Glutamine + 2-Oxoglutarate => L-Glutamate. 2 L-Glutamate + NADP+ <=> L-Glutamine + 2-Oxoglutarate + NADPH + H+ (R00114, EC 1.4.1.13). Catalysed by glutamate synthase (NADPH) large chain: M876_10000; glutamate synthase (NADPH) small chain: gltD.
* L-Glutamate => L-Glutamine. ATP + L-Glutamate + Ammonia <=> ADP + Orthophosphate + L-Glutamine (R00253, EC 6.3.1.2). Catalysed by glutamine synthetase: M876_04220.
* L-Glutamine => Ammonia + L-Glutamate. L-Glutamine + H2O <=> L-Glutamate + Ammonia (R00256, EC 3.5.1.2, 6.3.5.5). Catalysed by glutaminase: M876_03650; carbamoyl-phosphate synthase large subunit: M876_07405; carbamoyl-phosphate synthase small subunit: M876_07395.
* L-Glutamine => Carbamoyl phosphate. 2 ATP + L-Glutamine + HCO3- + H2O <=> 2 ADP + Orthophosphate + L-Glutamate + Carbamoyl phosphate (R00575, EC 6.3.5.5). Catalysed by carbamoyl-phosphate synthase large subunit: M876_07405; carbamoyl-phosphate synthase small subunit: M876_07395.
* 2-Oxoglutaramate => 2-Oxoglutarate. 2-Oxoglutaramate + H2O <=> 2-Oxoglutarate + Ammonia (R00269, EC 3.5.1.3). Catalysed by omega-amidase: M876_17055.
* L-Glutamine => D-Glucosamine 6-phosphate. L-Glutamine + D-Fructose 6-phosphate <=> L-Glutamate + D-Glucosamine 6-phosphate (R00768, EC 2.6.1.16). Catalysed by glutamine---fructose-6-phosphate transaminase (isomerizing): M876_13485.
* L-Glutamine => 5-Phosphoribosylamine. 5-Phosphoribosylamine + Diphosphate + L-Glutamate <=> L-Glutamine + 5-Phospho-alpha-D-ribose 1-diphosphate + H2O (R01072, EC 2.4.2.14). Catalysed by amidophosphoribosyltransferase: M876_06940.
* (S)-1-Pyrroline-5-carboxylate <=> L-Glutamate. (S)-1-Pyrroline-5-carboxylate + NAD+ + 2 H2O <=> L-Glutamate + NADH + H+ (R00707, EC 1.2.1.88). Catalysed by 1-pyrroline-5-carboxylate dehydrogenase: M876_03455.
* (S)-1-Pyrroline-5-carboxylate <=> L-Glutamate. (S)-1-Pyrroline-5-carboxylate + NADP+ + 2 H2O <=> L-Glutamate + NADPH + H+ (R00708, EC 1.2.1.88). Catalysed by 1-pyrroline-5-carboxylate dehydrogenase: M876_03455.
* Pyruvate => L-Alanine. L-Alanine + NAD+ + H2O <=> Pyruvate + Ammonia + NADH + H+ (R00396, EC 1.4.1.1). Catalysed by alanine dehydrogenase: M876_11265.
* 2-Oxosuccinamate => Oxaloacetate. 2-Oxosuccinamate + H2O <=> Oxaloacetate + Ammonia (R00348, EC 3.5.1.3). Catalysed by omega-amidase: M876_17055.
* L-Aspartate <=> Oxaloacetate. L-Aspartate + 2-Oxoglutarate <=> Oxaloacetate + L-Glutamate (R00355, EC 2.6.1.1). Catalysed by aspartate aminotransferase: M876_01805, M876_08455, M876_10170.
* L-Aspartate => Oxaloacetate. L-Aspartate + H2O + Oxygen <=> Oxaloacetate + Ammonia + Hydrogen peroxide (R00357, EC 1.4.3.16). Catalysed by L-aspartate oxidase: M876_15885.
* L-Asparagine => L-Aspartate. L-Asparagine + H2O <=> L-Aspartate + Ammonia (R00485, EC 3.5.1.1). Catalysed by L-asparaginase: M876_13250; L-asparaginase / beta-aspartyl-peptidase: M876_11195.
* L-Aspartate => Fumarate. L-Aspartate <=> Fumarate + Ammonia (R00490, EC 4.3.1.1). Catalysed by aspartate ammonia-lyase: aspA (M876_03880).
* L-Aspartate <=> D-Aspartate (R00491, EC 5.1.1.13). Catalysed by aspartate racemase: M876_02020.
* L-Aspartate <=> L-Asparagine. ATP + L-Aspartate + L-Glutamine + H2O <=> AMP + Diphosphate + L-Asparagine + L-Glutamate (R00578, EC 6.3.5.4). Catalysed by asparagine synthase (glutamine-hydrolysing): asnB (M876_03555).
* L-Aspartate => N6-(1,2-Dicarboxyethyl)-AMP. GTP + IMP + L-Aspartate <=> GDP + Orthophosphate + N6-(1,2-Dicarboxyethyl)-AMP (R01135, EC 6.3.4.4). Catalysed by adenylosuccinate synthase: M876_05480.
* N6-(1,2-Dicarboxyethyl)-AMP => Fumarate. N6-(1,2-Dicarboxyethyl)-AMP <=> Fumarate + AMP (R01083, EC 4.3.2.2). Catalysed by adenylosuccinate lyase: M876_06915.
* L-Aspartate => N-Carbamoyl-L-aspartate. Carbamoyl phosphate + L-Aspartate <=> Orthophosphate + N-Carbamoyl-L-aspartate (R01397, EC 2.1.3.2). Catalysed by aspartate carbamoyltransferase catalytic subunit: M876_07390.
* L-Aspartate => N-(L-Arginino)succinate. ATP + L-Citrulline + L-Aspartate <=> AMP + Diphosphate + N-(L-Arginino)succinate (R01954, EC 6.3.4.5). Catalysed by argininosuccinate synthase: M876_16185.
* N-(L-Arginino)succinate => Fumarate. N-(L-Arginino)succinate <=> Fumarate + L-Arginine (R01086, EC 4.3.2.1). Catalysed by argininosuccinate lyase: M876_16155.
